Methylglyoxal Metabolism in an organism or community that the file does not name
Subsystem of ModelinRefCondition_glx_c (bgoli/cbmpy-dev), a genome-scale metabolic model of an organism or community that the file does not name. It holds 3 reactions.
The model file names no subsystems; reactions are grouped by the subsystem or pathway that their identifiers have in BiGG, VMH, KEGG or MetaCyc, so a group may be only a fragment of its pathway.

reaction | equation | compartment | EC | gene rule | PMID
MGSA: methylglyoxal synthase | Dihydroxyacetone phosphate → Phosphate + Methylglyoxal | cytosol | 4.2.3.3 | - | -
LGTHL: lactoylglutathione lyase | Reduced glutathione + Methylglyoxal ⇌ (R)-S-Lactoylglutathione | cytosol | 4.4.1.5 | - | -
GLYOX: hydroxyacylglutathione hydrolase | H2O + (R)-S-Lactoylglutathione → H+ + Reduced glutathione + D-Lactate | cytosol | 3.1.2.6 | - | -